SRR9220216.asm1 (Gibbons-Lab/2021_microbiome_course_data), a genome-scale metabolic model of an organism or community that the file does not name: subsystems with one or two reactions
The model file names no subsystems; reactions are grouped by the subsystem or pathway that their identifiers have in BiGG, VMH, KEGG or MetaCyc, so a group may be only a fragment of its pathway.

Alternate Carbon
1. 1,3-propanediol dehydrogenase (13PPDH2_1)
   H+ + L-Lactaldehyde + NADPH ⇌ 1,3-Propanediol + NADP+  (cytosol)
   Genes: k141_120_23

Pantothenate and CoA biosynthesis
1. 2-dehydropantoate formaldehyde-lyase (3-methyl-2-oxobutanoate-forming) (2DHPFALDL), EC 2.1.2.11, 4.1.2.12
   2-Dehydropantoate ⇌ 3-Methyl-2-oxobutanoate + Formaldehyde  (cytosol)
   Genes: k141_262_2
2. Pantoate---beta-alanine ligase (PBAL), EC 6.3.2.1
   Beta-Alanine + ATP + (R)-Pantoate → AMP + H+ + (R)-Pantothenate + Diphosphate  (cytosol)
   Genes: k141_262_3

Ubiquinone and other terpenoid-quinone biosynthesis
1. 2 succinyl 6 hydroxy 2 4 cyclohexadiene 1 carboxylate synthase (2S6HCCi), EC 2.2.1.9, 2.5.1.64, 4.1.1.71, 4.1.3.-, 4.2.99.20
   2-Oxoglutarate + H+ + Isochorismate ⇌ 2-Succinyl-6-hydroxy-2,4-cyclohexadiene-1-carboxylate + CO2 + Pyruvate  (cytosol)
   Genes: k141_122_80
2. R05611 (OPP)
   All-trans-Heptaprenyl diphosphate + Isopentenyl diphosphate → All-trans-Octaprenyl diphosphate + Diphosphate  (cytosol)
   Genes: k141_84_36

Alanine, aspartate and glutamate metabolism
1. 3-Aminopropanoate 2-oxoglutarate aminotransferase (3A2OA)
   2-Oxoglutarate + Beta-Alanine ⇌ L-Glutamate + Malonate semialdehyde  (cytosol)
   Genes: k141_265_53 or k141_71_5

Aromatic Compounds Degradation, B Ketoadipate pathway
1. 3-oxoadipate CoA-transferase (3OADPCOAT), EC 2.8.3.6
   3-Oxoadipate + Succinyl-CoA → 3-Oxoadipyl-CoA + Succinate  (cytosol)
   Genes: k141_122_31 and k141_122_32

Benzoate degradation
1. 3-oxoadipyl-CoA thiolase (3OXCOAT), EC 2.3.1.16, 2.3.1.174
   CoA + 3-Oxoadipyl-CoA → Acetyl-CoA + Succinyl-CoA  (cytosol)
   Genes: k141_271_29 or k141_88_90

Urea cycle and metabolism of amino groups
1. 4-Aminobutyraldehyde:NAD+ oxidoreductase (4ABUTD), EC 1.2.1.3
   4-Aminobutanal + H2O + NADP+ ⇌ 4-Aminobutanoate + 2 H+ + NADPH  (cytosol)
   Genes: k141_243_13

Cofactor and Prosthetic Group Biosynthesis, Thiamine Metabolism
1. 4 hydroxy benzyl alcohol dehydrogenase (4HBADH)
   4-Hydroxy-benzyl alcohol + NAD+ ⇌ 4-Hydroxybenzaldehyde + H+ + NADH  (cytosol)

PHB byosynthesis
1. Acetoacetyl CoA reductase (AACOAR_syn), EC 1.1.1.36
   Acetoacetyl-CoA + H+ + NADPH ⇌ (R)-3-Hydroxybutyryl-CoA + NADP+  (cytosol)
   Genes: k141_233_4

Aminosugars metabolism
1. Phosphoacetylglucosamine mutase (ACGAMPM), EC 5.4.2.3
   N-Acetyl-D-glucosamine 6-phosphate ⇌ N-Acetyl-D-glucosamine 1-phosphate  (cytosol)
   Genes: k141_84_47

Amino acid metabolism: Valine, Leucine and Isoleucine biosynthesis
1. Acetolactate synthase (step 2) (ACLSb)
   2-(alpha-Hydroxyethyl)thiamine diphosphate + Pyruvate → (S)-2-Acetolactate + Thiamine diphosphate  (cytosol)
   Genes: k141_262_23 or k141_283_33 or k141_283_34

Alternate Carbon, Butanediol Metabolism
1. Acetoin dehydrogenase (ACTD2)
   R Acetoin + CoA + NAD+ → Acetaldehyde + Acetyl-CoA + H+ + NADH  (cytosol)
   Genes: k141_262_21 or k141_263_40

Vitamins & Cofactor Biosynthesis
1. MNXR85327 (ADOCBIAH), EC 3.5.1.90
   Adenosyl cobinamide + H2O ⇌ Adenosyl-cobyric acid + 1-Aminopropan-2-ol  (cytosol)

Thiamine metabolism
1. 4 amino 5 hydroxymethyl 2 methylpyrimidine synthetase (AHMMPS)
   5-amino-1-(5-phospho-D-ribosyl)imidazole + 2 H+ → 4-Amino-5-hydroxymethyl-2-methylpyrimidine + Glycolaldehyde + Phosphate  (cytosol)
   Genes: k141_170_15
2. Thiazole synthesis from xylulose (THZSN_1)
   L-Cysteine + 1-deoxy-D-xylulose + Oxidized ferredoxin + L-Tyrosine → 4-Hydroxy-benzyl alcohol + 4-Methyl-5-(2-hydroxyethyl)-thiazole + CO2 + Reduced ferredoxin + H2O + 2 H+ + Ammonium + Pyruvate  (cytosol)
   Genes: k141_170_11

Coenzymes and prosthetic groups
1. 4 amino 5 hydroxymethyl 2 methylpyrimidine synthetase (AHMMPS_1)
   5-amino-1-(5-phospho-D-ribosyl)imidazole + H2O → 4-Amino-5-hydroxymethyl-2-methylpyrimidine + Glycolaldehyde + 0.5 O2 + Phosphate  (cytosol)
   Genes: k141_170_15
2. Biotin synthase (BTS_1), EC 2.8.1.6
   Dethiobiotin + 2 Sulfur → Biotin + Hydrogen sulfide  (cytosol)
   Genes: k141_103_27

IMP Biosynthesis
1. Phosphoribosylaminoimidazole carboxylase (AIRCr), EC 4.1.1.21
   5-amino-1-(5-phospho-D-ribosyl)imidazole + CO2 ⇌ 5-amino-1-(5-phospho-D-ribosyl)imidazole-4-carboxylate + H+  (cytosol)
   Genes: k141_121_10 or (k141_121_10 and k141_121_11)

Stickland Reaction
1. Branched-chain-amino-acid transaminase (ILETA2)
   (S)-3-Methyl-2-oxopentanoate + L-Glutamate ⇌ 2-Oxoglutarate + L-Isoleucine  (cytosol)
   Genes: k141_88_6
2. D-alanine transaminase (ALATA_D), EC 2.6.1.21
   2-Oxoglutarate + D-Alanine ⇌ D-Glutamate + Pyruvate  (cytosol)
   Genes: k141_119_80 or k141_88_6

Ubiquinone Biosynthesis
1. S-adenosylmethione:2-demthylmenaquinone methyltransferase (menaquinone 8) (AMMQT8)
   2-Demethylmenaquinone 8 + S-Adenosyl-L-methionine + H+ → S-Adenosyl-L-homocysteine + Menaquinol 8  (cytosol)
   Genes: k141_88_80

beta-Alanine metabolism
1. Nalpha-(beta-alanyl)-L-histidine hydrolase IR (NBAHH_ir)
   L-Carnosine + H2O → Beta-Alanine + L-Histidine  (cytosol)
   Genes: k141_246_24
2. B alanine pyruvate aminotransferase (APATr), EC 2.6.1.18
   Beta-Alanine + Pyruvate ⇌ L-Alanine + Malonate semialdehyde  (cytosol)
   Genes: k141_103_26

Cofactor and Prosthetic Group Biosynthesis, Pantothenate and CoA Biosynthesis
1. ATP:pantetheine-4'-phosphate adenylyltransferase (APPAT), EC 2.7.7.3
   ATP + H+ + Pantetheine 4'-phosphate → Dephospho-CoA + Diphosphate  (cytosol)
   Genes: k141_241_32

Urea cycle/amino group metabolism
1. Arginase (ARGN), EC 3.5.3.1
   L-Arginine + H2O → Ornithine + Urea  (cytosol)
   Genes: k141_12_12

ARG transport
1. Arginine/ornithine antiporter (ARGORNt7)
   L-Arginine [extracellular space] + Ornithine [cytosol] ⇌ L-Arginine [cytosol] + Ornithine [extracellular space]
   Genes: k141_146_7

Alternate Carbon and Nitrogen source, Ectoine Metabolism
1. DABA aminotransferase (DABAAT2)
   L-2,4-Diaminobutanoate + 2-Oxoglutarate + H+ ⇌ L-Aspartate 4-semialdehyde + L-Glutamate  (cytosol)
   Genes: k141_265_53
2. L aspartate semialdehyde dehydrogenase  NADP (ASPSALy)
   L-Aspartate 4-semialdehyde + H2O + NADP+ → L-Aspartate + 2 H+ + NADPH  (cytosol)
   Genes: k141_71_4

ROS Detoxification
1. Catalase (CAT), EC 1.11.1.21, 1.11.1.6
   2 Hydrogen peroxide → 2 H2O + O2  (cytosol)
   Genes: k141_119_40 or k141_9_48
2. Superoxide dismutase (SPODM), EC 1.15.1.1
   2 H+ + 2 Superoxide anion → Hydrogen peroxide + O2  (cytosol)
   Genes: k141_240_39 or k141_9_9

Glycerolipid Synthesis
1. CDAPPA HP (CDAPPA_HP), EC 3.6.1.26
   CDP-Diacylglycerol Hp specific + H2O → CMP + 2 H+ + Phosphatidic acid Hp specific  (cytosol)
   Genes: k141_9_20
2. DASYN HP (DASYN_HP), EC 2.7.7.41
   CTP + H+ + Phosphatidic acid Hp specific ⇌ CDP-Diacylglycerol Hp specific + Diphosphate  (cytosol)
   Genes: k141_133_3

Other Amino Acid Metabolism
1. Choline dehydrogenase (CHOLD), EC 1.1.1.1
   Choline + NAD+ → Betaine aldehyde + H+ + NADH  (cytosol)
   Genes: k141_13_47 or k141_243_11
2. NH4OH dissociation (NH4OHDs)
   H+ + Ammonium hydroxide ⇌ H2O + Ammonium  (cytosol)

Other function
1. Choline dehydrogenase  FAD dependent (CHOLD2), EC 1.1.99.1
   Choline + FAD → Betaine aldehyde + FADH2  (cytosol)
   Genes: k141_171_168

Carbon metabolism
1. MNXR26399 (COCO2)
   Carbon monoxide + 2 Oxidized ferredoxin + H2O ⇌ CO2 + 2 Reduced ferredoxin + 2 H+  (cytosol)
   Genes: k141_255_5 and k141_255_7

Sulfite metabolism
1. Cyanide sulfurtransferase (CYANST), EC 2.8.1.1
   Hydrogen cyanide + Thiosulfate → H+ + Sulfite + Thiocyanate  (cytosol)
   Genes: k141_119_66 or k141_128_68 or k141_171_82 or k141_71_11
2. 3-Mercaptopyruvate:Cyanide Sulfurtransferase (HMR_6515)
   Mercaptopyruvate + Sulfite → Pyruvate + Thiosulfate  (cytosol)
   Genes: k141_119_66

UTP/CTP de novo Synthesis
1. DHORD3, EC 1.3.3.1
   (S)-Dihydroorotate + Menaquinone 6 → Menaquinol 6 + Orotate  (cytosol)
   Genes: k141_230_180

Alternate Carbon, Ascorbate and Aldarate Metabolism
1. 2 5 diketo D gluconate reductase (DKGLCNR3)
   2,5-diketo-D-gluconate + H+ + NADPH → 2-Dehydro-D-gluconate + NADP+  (cytosol)
   Genes: k141_75_6

Pyrimidine catabolism
1. Dihydrouracil dehydrogenase (NADP) (DURAD), EC 1.3.1.2
   5,6-dihydrouracil + NADP+ ⇌ H+ + NADPH + Uracil  (cytosol)
   Genes: k141_224_14 or (k141_224_14 and k141_84_10)

Methionine Salvage
1. Enolase-phosphatase E1 (ENOPH), EC 3.1.3.77
   2,3-diketo-5-methylthio-1-phosphopentane + H2O → 1,2-Dihydroxy-5-(methylthio)pent-1-en-3-one + Phosphate  (cytosol)

Methane metabolism
1. Formate dehydrogenase (FDH), EC 1.2.1.2
   Formate + NAD+ → CO2 + NADH  (cytosol)
   Genes: k141_119_9 or k141_128_30 or k141_146_24 or k141_162_39 or k141_45_125 or k141_81_1 or (k141_205_7 and k141_81_1) or (k141_205_10 and k141_205_11 and k141_205_12 and k141_205_9)

Photosynthesis
1. Ferredoxin---NADP+ reductase (FNOR), EC 1.18.1.2
   2 Reduced ferredoxin + H+ + NADP+ ⇌ 2 Oxidized ferredoxin + NADPH  (cytosol)
   Genes: k141_263_38 or (k141_230_178 and k141_263_38)

Cholesterol metabolism
1. Farnesyltranstransferase (FRTT), EC 2.5.1.29
   Farnesyl diphosphate + Isopentenyl diphosphate → Geranylgeranyl diphosphate + Diphosphate  (cytosol)
   Genes: k141_28_39 or k141_35_26 or k141_84_36

Putative Transporters
1. D-glucarate transport via proton symport, reversible (GLCRt2r)
   D-Glucarate [extracellular space] + H+ [extracellular space] → D-Glucarate [cytosol] + H+ [cytosol]
   Genes: k141_271_87
2. 4-aminobutyrate/glutamate antiport (GLUABUTt7)
   4-Aminobutanoate [cytosol] + L-Glutamate [extracellular space] ⇌ 4-Aminobutanoate [extracellular space] + L-Glutamate [cytosol]
   Genes: k141_38_2

Glucan Metabolism
1. Glucan hydrolysis by beta-1,4- and beta-1,3 glucosidase (GLS)
   Beta-1,3/1,4-glucan (Barley, n=4, Glc beta1->3,4 Glc) + 3 H2O → 4 D-Glucose  (cytosol)
   Genes: k141_49_17
2. Glucan hydrolysis by beta-1,4- and beta-1,3 glucosidase (GLS2)
   Beta-1,3/1,4-glucan (Barley, n=6, Glc beta1->3,4 Glc) + 5 H2O → 6 D-Glucose  (cytosol)
   Genes: k141_49_17

Calvin cycle/Pentose phosphate pathway
1. Glyoxalase I; Ni-dependent (GLYOX_1), EC 4.4.1.5
   (R)-S-Lactoylglutathione ⇌ Reduced glutathione + Methylglyoxal  (cytosol)
   Genes: k141_240_44

Hydrogen production
1. Bidirectional [NiFe] Hydrogenase (H2ASE_syn), EC 1.12.1.3, 1.12.1.5
   H+ + NADPH ⇌ Hydrogen + NADP+  (cytosol)
   Genes: k141_122_96 and k141_230_153

Phenylacetyl-CoA pathway
1. 3-hydroxyadipyl-CoA dehydrogenase (HADPCOADH)
   (3S)-3-Hydroxyadipyl-CoA → Hydrogen + 3-Oxoadipyl-CoA  (cytosol)
   Genes: k141_123_5

Teichoic acid biosynthesis
1. Trans-hexaprenyltranstransferase (HEXTT), EC 2.5.1.-
   All trans Hexaprenyl diphosphate + Isopentenyl diphosphate → All-trans-Heptaprenyl diphosphate + Diphosphate  (cytosol)
   Genes: k141_84_36

Tyrosine metabolism
1. 2-hydroxyhepta-2,4-diene-1,7-dioate isomerase (HHDDI)
   2-Hydroxyhepta-2-4-dienedioate ⇌ 2-Oxohept-3-ene-1,7-dioate  (cytosol)
   Genes: k141_20_11
2. 2-oxo-hept-3-ene-1,7-dioate hydratase (OHEDH), EC 4.2.1.-
   2-Oxohept-3-ene-1,7-dioate + H2O → 2,4-Dihydroxyhept-2-enedioate  (cytosol)
   Genes: k141_252_9

Transport of unknown mechanism
1. IBTOLt
   Isobutanol [cytosol] → Isobutanol [extracellular space]
2. Inorganic phosphate exchange, diffusion (PIt)
   Phosphate [cytosol] → Phosphate [extracellular space]
   Genes: k141_120_2

Citrate cycle (TCA cycle)
1. Isocitrate dehydrogenase (NAD) (ICDHx), EC 1.1.1.286, 1.1.1.41
   Isocitrate + NAD+ ⇌ 2-Oxoglutarate + CO2 + NADH  (cytosol)
   Genes: k141_230_5

Fatty acid elongation
1. B-ketoacyl synthetase (palmitate, n-C16:0) (KAS8), EC 2.3.1.41, 2.3.1.85
   Acetyl-CoA + 20 H+ + 7 Malonyl CoA + 14 NADPH → 7 CO2 + 8 CoA + 6 H2O + Hexadecanoate (n-C16:0) + 14 NADP+  (cytosol)
   Genes: k141_13_13 or (k141_230_49 and k141_230_53) or (k141_230_49 and k141_230_51 and k141_230_52 and k141_265_35) or (k141_230_49 and k141_230_51 and k141_230_52 and k141_230_53 and k141_240_78 and k141_28_46)

Laminarine Metabolism
1. Laminaribiase (LMN2)
   H2O + Laminaribiose → 2 D-Glucose  (cytosol)
   Genes: k141_49_17

Cofactor and Prosthetic Group Biosynthesis, Terpenoid backbone biosynthesis
1. 2-C-methyl-D-erythritol 4-phosphate cytidylyltransferase (MEPCT_1)
   2-C-methyl-D-erythritol 4-phosphate + CTP + H+ → 4-(cytidine 5'-diphospho)-2-C-methyl-D-erythritol + Diphosphate  (cytosol)
   Genes: k141_71_93

Inositol phosphate metabolism
1. Myo Inositol 1 phosphate synthase (MI1PS), EC 5.5.1.4
   D-Glucose 6-phosphate → 1D-myo-Inositol 1-phosphate  (cytosol)
   Genes: k141_148_3

1 2 Propanediol Catabolism
1. Methylmalonate-semialdehyde dehydrogenase (propanol) (MMSAD2), EC 1.2.1.87
   CoA + NAD+ + Propanal → H+ + NADH + Propanoyl-CoA  (cytosol)
   Genes: k141_124_12 or k141_252_10 or k141_259_43

Inositol Metabolism
1. Methylmalonate-semialdehyde dehydrogenase (malonic semialdehyde) (MMSAD3), EC 1.2.1.18, 1.2.1.27
   CoA + Malonate semialdehyde + NAD+ → Acetyl-CoA + CO2 + NADH  (cytosol)
   Genes: k141_124_12 or k141_259_43

Mannitol Metabolism
1. Mannitol dehydrogenase (fructose) (MNLDH2), EC 1.1.1.11, 1.1.1.67
   D-Mannitol + NAD+ → D-Fructose + H+ + NADH  (cytosol)
   Genes: k141_153_54
2. Mannitol dehydrogenase (MNLDHr), EC 1.1.1.255
   D-Mannitol + NAD+ ⇌ H+ + D-Mannose + NADH  (cytosol)
   Genes: k141_153_54

Cofactor biosynthesis: Folate biosynthesis
1. 5, 10 methylenetetrahydrofolate reductase NADPH (MTHFR3_1), EC 1.5.1.20
   2 H+ + 5,10-Methylenetetrahydrofolate + NADPH → 5-Methyltetrahydrofolate + NADP+  (cytosol)
   Genes: k141_67_10

Nitrite metabolism
1. NAR_syn_2
   Reduced ferredoxin + 2 H+ + Nitrate → Oxidized ferredoxin + H2O + Nitrite  (cytosol)
   Genes: k141_146_24
2. NTRARz
   Nitrate + Reduced thioredoxin → H2O + Nitrite + Oxidized thioredoxin  (cytosol)
   Genes: k141_178_22

Other
1. Ammomnium proton dissociation (NH3c)
   H+ + Ammonia ⇌ Ammonium  (cytosol)
   Genes: none (spontaneous)

NO3 transport
1. Nitrate transport, extracellular (NO3t)
   Nitrate [extracellular space] ⇌ Nitrate [cytosol]
   Genes: k141_122_42 or k141_122_61

Biomass and maintenance functions
1. Nucleoside-triphosphatase (ATP) (NTP1), EC 3.6.1.15, 3.6.1.3, 3.6.1.5, 3.6.1.8, 3.6.3.1, 3.6.3.10, 3.6.3.11, 3.6.3.12, 3.6.3.14, 3.6.3.15, 3.6.3.16, 3.6.3.17, 3.6.3.18, 3.6.3.19, 3.6.3.2, 3.6.3.20, 3.6.3.21, 3.6.3.22, 3.6.3.23, 3.6.3.24, 3.6.3.25, 3.6.3.26, 3.6.3.27, 3.6.3.28, 3.6.3.29, 3.6.3.3, 3.6.3.30, 3.6.3.31, 3.6.3.32, 3.6.3.33, 3.6.3.34, 3.6.3.35, 3.6.3.36, 3.6.3.37, 3.6.3.38, 3.6.3.39, 3.6.3.4, 3.6.3.40, 3.6.3.41, 3.6.3.42, 3.6.3.43, 3.6.3.44, 3.6.3.46, 3.6.3.47, 3.6.3.48, 3.6.3.49, 3.6.3.5, 3.6.3.50, 3.6.3.51, 3.6.3.52, 3.6.3.53, 3.6.3.54, 3.6.3.6, 3.6.3.7, 3.6.3.8, 3.6.3.9, 3.6.4.1, 3.6.4.10, 3.6.4.11, 3.6.4.12, 3.6.4.13, 3.6.4.2, 3.6.4.3, 3.6.4.4, 3.6.4.5, 3.6.4.6, 3.6.4.7, 3.6.4.8, 3.6.4.9
   ATP + H2O → ADP + H+ + Phosphate  (cytosol)
   Genes: k141_283_101 or k141_45_40
2. ATP maintenance requirement (ATPM), EC 3.6.1.15, 3.6.1.3, 3.6.1.5
   ATP + H2O → ADP + H+ + Phosphate  (cytosol)

Tryptophan metabolism
1. ODH2E
   2 Oxoadipate + CoA + NAD+ → CO2 + Glutaryl-CoA mitochondria + NADH  (cytosol)
   Genes: k141_181_29
2. Tryptophan transaminase (TRPTA), EC 2.6.1.27
   2-Oxoglutarate + L-Tryptophan ⇌ L-Glutamate + Indolepyruvate  (cytosol)
   Genes: k141_122_103 or k141_129_4 or k141_178_27 or k141_85_19

Porphyrin and chlorophyll metabolism
1. PC2DHG
   Dihydrosirohydrochlorin + NADP+ → H+ + NADPH + Sirohydrochlorin  (cytosol)
   Genes: k141_171_31

Gluconeogenesis
1. Pyruvate dehydrogenase (lipoamide) (PDHa), EC 1.2.4.1
   H+ + Lipoamide + Pyruvate → S-Acetyldihydrolipoamide + CO2  (cytosol)
   Genes: k141_262_23 or (k141_181_28 and k141_262_23) or (k141_181_28 and k141_192_3 and k141_262_23)
2. Pyruvate dehydrogenase (dihydrolipoamide) reversible (PDHbr), EC 2.3.1.12, 2.3.1.168
   S-Acetyldihydrolipoamide + CoA ⇌ Acetyl-CoA + Dihydrolipoamide  (cytosol)
   Genes: k141_181_28 or k141_262_22

Phenylalanine metabolism
1. Phenethylamine oxidase (PEAMNO), EC 1.4.3.21, 1.4.3.22, 1.4.3.4, 1.4.3.6
   H2O + O2 + Phenethylamine → Hydrogen peroxide + Ammonium + Phenylacetaldehyde  (cytosol)
2. D Amino acid dehydrogenase  phe D (PHET)
   FAD + H2O + D-phenylalanine + 2 H+ → FADH2 + Ammonium + Phenylpyruvate  (cytosol)
   Genes: k141_20_21

Aromatic Compounds Degradation, Phenylacetyl CoA Catabolom
1. Phenethylamine pqq  oxidoreductase  deaminating (PEAMNO2pp)
   H2O + Phenethylamine + Pyrroloquinoline-quinone → Ammonium + Phenylacetaldehyde + Reduced pyrroloquinoline-quinone  (periplasm)

Pyruvate metabolism/TCA Reactions
1. Phosphoenolpyruvate carboxylase (PEPC)
   Bicarbonate + Phosphoenolpyruvate → Oxaloacetate + Phosphate  (cytosol)
   Genes: k141_9_61

Glyoxylate Biosynthesis
1. PHCHGS
   L 1 Pyrroline 3 hydroxy 5 carboxylate + H2O + H+ ⇌ L 4 Hydroxyglutamate semialdehyde  (cytosol)

Aromatic Compounds Degradation, Homogentisate pathway
1. L Phenylalanine tetrahydrobiopterinoxygen oxidoreductase  Tetrahydromonapterin (PHETHPTOX3)
   O2 + L-Phenylalanine + Tetrahydromonapterin → Dihydromonapterin + H2O + L-Tyrosine  (cytosol)

Phosphonate and phosphate metabolism
1. PHNO
   H2O + NAD+ + Phosphonate ⇌ 3 H+ + NADH + Phosphate  (cytosol)
   Genes: k141_45_101 or k141_45_102

CoA Biosynthesis
1. 4'-Phosphopantothenate:L-cysteine ligase (PPNCL3), EC 6.3.2.5
   D-4'-Phosphopantothenate + ATP + L-Cysteine → N-((R)-4-Phosphopantothenoyl)-L-cysteine + AMP + H+ + Diphosphate  (cytosol)
   Genes: k141_241_27

Amino acid metabolism: Proline and Arginine metabolism
1. Prolyl 4-hydroxylase (PROAKGOX1), EC 1.14.11.2
   2-Oxoglutarate + O2 + L-Proline → Trans 4 Hydroxy L proline + CO2 + Succinate  (cytosol)

Translation
1. Pseudouridylate synthase (PSUDS)
   Alpha-D-Ribose 5-phosphate + Uracil → H2O + Pseudouridine 5 phosphate  (cytosol)
   Genes: k141_230_58 or k141_30_2

Vitamin B6 metabolism
1. Pyridoxine:NADP+ 4-oxidoreductase (PYDXOR), EC 1.1.1.65
   H+ + NADPH + Pyridoxal → NADP+ + Pyridoxine  (cytosol)
   Genes: k141_119_79 or k141_35_28

Raffinose Metabolism
1. Raffinose hydrolyzing enzyme (RAFH), EC 3.2.1.26
   H2O + Raffinose → D-Fructose + Melibiose  (cytosol)

siderophore biosynthesis
1. Salicylate synthase (SALSYN), EC 4.2.99.21
   Isochorismate → Pyruvate + Salicylate  (cytosol)
   Genes: k141_13_6

superoxide radicals degradation
1. Superoxide dismutase (SPODMpp), EC 1.15.1.1
   2 H+ + 2 Superoxide anion → Hydrogen peroxide + O2  (periplasm)
   Genes: k141_240_49

FUM transport
1. Succinate:fumarate antiporter (SUCFUMt)
   Fumarate [extracellular space] + Succinate [cytosol] ⇌ Fumarate [cytosol] + Succinate [extracellular space]
   Genes: k141_45_63

Sulfur Cysteine and methionine metabolism
1. Ferredoxin-sulfite reductase (SULR_syn), EC 1.8.7.1
   6 Reduced ferredoxin + 8 H+ + Sulfite → 6 Oxidized ferredoxin + 3 H2O + Hydrogen sulfide  (cytosol)
   Genes: k141_71_110

Aminosugar metabolism
1. UDP-N-acetyl-D-glucosamine 2-epimerase (Hydrolysis) (UAG2EMA), EC 3.2.1.183, 5.1.3.14, 5.1.3.7
   H2O + UDP-N-acetyl-D-glucosamine ⇌ N-Acetyl-D-mannosamine + H+ + UDP  (cytosol)
   Genes: k141_189_51 or k141_189_56 or k141_88_21
2. UDP-N-acetylglucosamine 4-epimerase (UAG4Ei), EC 5.1.3.2, 5.1.3.7
   UDP-N-acetyl-D-glucosamine ⇌ UDP-N-acetyl-D-galactosamine  (cytosol)
   Genes: k141_103_10 or k141_189_51

UREA CYCLE
1. Urease (UREA), EC 3.5.1.5
   H2O + 2 H+ + Urea → CO2 + 2 Ammonium  (cytosol)
   Genes: k141_71_67